filtered-Reactions.tbl (DriesClose/Validation-PaRMMoSaHN): guanine and guanosine salvage II
Organism: an organism or community that the file does not name
7 reactions and 4 genes.

reaction | equation | compartment | EC | gene rule | PMID
AMP:diphosphate phospho-D-ribosyltransferase | PRPP + Adenine -> PPi + H+ + AMP | cytosol | 2.4.2.7 | KDHFCO_00090 or KDHFCO_03220 or KDHFCO_05205 | -
IMP:diphosphate phospho-D-ribosyltransferase | PRPP + HYXN -> PPi + H+ + IMP | cytosol | 2.4.2.8 | KDHFCO_00090 or KDHFCO_05205 | -
GMP:diphosphate 5-phospho-alpha-D-ribosyltransferase | PRPP + Guanine -> PPi + H+ + GMP | cytosol | 2.4.2.7 | KDHFCO_00090 or KDHFCO_03220 or KDHFCO_05205 or KDHFCO_07060 | -
XMP:pyrophosphate phosphoribosyltransferase | PRPP + XAN -> PPi + H+ + XMP | cytosol | 2.4.2.22 | KDHFCO_00090 or KDHFCO_05205 or KDHFCO_07060 | -
6-thioinosine 5'-monophosphate:diphosphate phospho-D-ribosyltransferase | PRPP + Mercaptopurine <-> PPi + 6-Thioinosine 5'-monophosphate | cytosol | 2.4.2.8 | KDHFCO_00090 or KDHFCO_05205 | -
6-methylthiopurine 5'-monophosphate ribonucleotide:diphosphate phospho-D-ribosyltransferase | PRPP + 6-Methylmercaptopurine -> PPi + 6-Methylthioinosine-5'-monophosphate | cytosol | 2.4.2.8 | KDHFCO_00090 or KDHFCO_05205 | -
6-thioguanosine monophosphate:diphosphate phospho-D-ribosyltransferase | PRPP + Thioguanine <-> PPi + 6-Thioguanosine monophosphate | cytosol | 2.4.2.8 | KDHFCO_00090 or KDHFCO_05205 | -